Protein modification by hydroxylation in an organism or community that the file does not name
Subsystem of combined_model (LewisLabUCSD/celegans_reconciliation), a genome-scale metabolic model of an organism or community that the file does not name. It holds 10 reactions and 4 genes.

1. N4-(beta-N-Acetyl-D-glucosaminyl)-L-asparagine amidohydrolase (RC03421)
   H2O + N4-(Acetyl-beta-D-glucosaminyl)asparagine ⇌ H+ + L-Aspartate + N-Acetyl-beta-D-glucosaminylamine  (cytosol)
   Genes: R04B3.2

2. N-linked-glycopeptide-(N-acetyl-beta-D-glucosaminyl)-L-asparagine amidohydrolase (RC08707)
   H2O + Peptide-N4-(N-acetyl-beta-glucosaminyl)asparagine ⇌ H+ + Peptide L-aspartate + N-Acetyl-beta-D-glucosaminylamine  (cytosol)
   Genes: png-1

3. Peptide-L-aspartate,2-oxoglutarate:oxygen oxidoreductase (3-hydroxylating) (RC04073)
   2-Oxoglutarate + O2 + Peptide L-aspartate → CO2 + Succinate + Peptide 3-hydroxy-L-aspartate  (cytosol)
   Genes: K09A9.6

4. 3-hydroxy-L-aspartate demand (DMN0020)
   H2O + Peptide 3-hydroxy-L-aspartate → L-Aspartate + Random peptide (special aminoacid carrier)  (cytosol)
   Genes: NA

5. artificial transformation of peptide to peptidyl-aspartate (RCC0178)
   L-Aspartate + Random peptide (special aminoacid carrier) → H2O + Peptide L-aspartate  (cytosol)
   Genes: NA

6. artificial transformation of peptide to peptidyl-asparagine (RCC0179)
   L-Asparagine + Random peptide (special aminoacid carrier) → H2O + Peptide L-asparagine  (cytosol)
   Genes: NA

7. protein N-acetylglucosaminyltransferase (RC00417)
   UDP-N-acetyl-D-glucosamine + Peptide L-asparagine ⇌ H+ + UDP + Peptide-N4-(N-acetyl-beta-glucosaminyl)asparagine  (cytosol)
   Genes: unknown gene

8. Peptide-L-aspartate,2-oxoglutarate:oxygen oxidoreductase (3-hydroxylating) (RCC0180)
   2-Oxoglutarate + O2 + Peptide L-asparagine → CO2 + Succinate + Peptide 3-hydroxy-L-asparagine  (cytosol)
   Genes: K09A9.6

9. 3-hydroxy-L-arginine demand (DMN0072)
   H2O + Peptide 3-hydroxy-L-asparagine → L-Asparagine + Random peptide (special aminoacid carrier)  (cytosol)
   Genes: NA

10. beta-aspartyl-N-acetylglucosaminidase (RC01266)
   H2O + N4-(Acetyl-beta-D-glucosaminyl)asparagine ⇌ L-Asparagine + N-Acetyl-D-glucosamine  (cytosol)
   Genes: unknown gene